One subsystem of MYb121 (Mvgnu/glyclact), a genome-scale metabolic model of an organism or community that the file does not name: 5 reactions and 1 gene.
The model file names no subsystems; reactions are grouped by the subsystem or pathway that their identifiers have in BiGG, VMH, KEGG or MetaCyc, so a group may be only a fragment of its pathway.

reaction | equation | compartment | EC | gene rule | PMID
Arsenite transporter via proton antiport  periplasm | Arsenite [cytosol] + H+ [periplasm] => Arsenite [periplasm] + H+ [cytosol] | several | - | - | -
Cadmium  Cd2  transport out via proton antiport  cytosolexternal | Cadmium [cytosol] + H+ [periplasm] => Cadmium [extracellular space] + H+ [cytosol] | several | - | IDEJOOOH_00104 | -
Cadmium  Cd2  transport out via proton antiport  periplasmexternal | Cadmium [periplasm] + H+ [periplasm] => Cadmium [extracellular space] + H+ [cytosol] | several | - | IDEJOOOH_00104 | -
Zinc  Zn2  transport out via proton antiport  cytosolexternal | H+ [periplasm] + Zinc [cytosol] => H+ [cytosol] + Zinc [extracellular space] | several | - | IDEJOOOH_00104 | -
Zinc  Zn2  transport out via proton antiport  periplasmexternal | H+ [periplasm] + Zinc [periplasm] => H+ [cytosol] + Zinc [extracellular space] | several | - | IDEJOOOH_00104 | -

Subsystem: Heavy Metal Tolerance